GCA_010669225.1 (dienerlab/2026_strain_course): reductive glycine pathway of autotrophic CO2 fixation
Organism: an organism or community that the file does not name
5 reactions and 3 genes.

- ATP + Formate + Tetrahydrofolate → Phosphate + ADP + 10-Formyltetrahydrofolate in the cytosol. Formate:tetrahydrofolate ligase (ADP-forming) (EC 6.3.4.3), encoded by CP048627_1_545. KEGG R00943; MetaNetX MNXR99672.
- H2O + 5-10-Methenyltetrahydrofolate ⇌ H+ + 10-Formyltetrahydrofolate in the cytosol. 5,10-Methenyltetrahydrofolate 5-hydrolase(decyclizing) (EC 3.5.4.9), encoded by CP048627_1_546. KEGG R01655; MetaNetX MNXR101748.
- NAD + Glycine + Tetrahydrofolate → CO2 + NH3 + NADH + 5-10-Methylenetetrahydrofolate in the cytosol. glycine synthase (EC 1.4.4.2), encoded by CP048627_1_148. KEGG R01221; MetaNetX MNXR100330.
- NADP + 5-10-Methylenetetrahydrofolate ⇌ NADPH + 5-10-Methenyltetrahydrofolate in the cytosol. 5,10-methylenetetrahydrofolate:NADP+ oxidoreductase (EC 1.5.1.5), encoded by CP048627_1_546. KEGG R01220; MetaNetX MNXR101749.
- H+ + CO2 + Acetyl-CoA + 2 Reducedferredoxin ⇌ Pyruvate + CoA + 2 Oxidizedferredoxin in the cytosol. pyruvate ferredoxin oxidoreductase (EC 1.2.7.1), no gene assigned.

Genes: CP048627_1_545, CP048627_1_546, CP048627_1_148